One subsystem of 2702.154 (emmamglass/bacterialvaginosis_interactions), a genome-scale metabolic model of Gardnerella vaginalis: 13 reactions and 13 genes.
The model file names no subsystems; reactions are grouped by the subsystem or pathway that their identifiers have in BiGG, VMH, KEGG or MetaCyc, so a group may be only a fragment of its pathway.
Gene identifiers with a prefix, such as gvh:HMPREF9231_0227, appear to be sequence matches in KEGG and can belong to other species.

1. UDP-N-acetylmuramate:NADP+ oxidoreductase, EC 1.1.1.158, 1.3.1.98
   UDP-MurNAc + NADP <=> UDP-N-acetylglucosamine enolpyruvate + NADPH + H+  (cytosol)
   Genes: gvh:HMPREF9231_0227

2. UDP-N-acetylmuramate:NADP+ oxidoreductase, EC 1.1.1.158, 1.3.1.98
   UDP-MurNAc + NAD <=> NADH + H+ + UDP-N-acetylglucosamine enolpyruvate  (cytosol)
   Genes: gvh:HMPREF9231_0227

3. Udp-4-Deoxy-4-Formamido-L-Arabinose:Undecaprenyl-Phosphate 4-Deoxy-4-Formamido-L-Arabinosyltransferase, EC 2.4.2.-, 2.7.8.30
   UDP-L-Ara4FN + H+ + Undecaprenylphosphate <=> Undecaprenyl phosphate alpha-L-Ara4FN + UDP  (cytosol)
   Genes: pmai:CF386_10915

4. chitobiose N-acetylglucosaminohydrolase, EC 3.2.1.52
   Chitobiose + H2O <=> 2 N-Acetyl-beta-D-glucosamine  (cytosol)
   Genes: acel:acsn021_26320 or vig:BKP57_05100 or air:NCTC12972_01135 or gdj:Gdia_1396

5. Phosphoenolpyruvate:Udp-N-Acetyl-D-Glucosamine 1-Carboxyvinyl-Transferase, EC 2.5.1.7
   UDP-N-acetylglucosamine + Phosphoenolpyruvate => UDP-N-acetylglucosamine enolpyruvate + Phosphate  (cytosol)
   Genes: gvh:HMPREF9231_1225

6. N-Acetyl-D-glucosamine-6-phosphate amidohydrolase, EC 3.5.1.25
   N-Acetyl-D-glucosamine 6-phosphate + H2O <=> Acetate + D-Glucosamine phosphate  (cytosol)
   Genes: gvh:HMPREF9231_0061

7. D-Glucosamine-6-Phosphate Aminohydrolase (Ketol Isomerizing), EC 3.5.99.6
   H2O + D-Glucosamine phosphate <=> NH3 + 6-O-phosphonato-beta-D-fructofuranose  (cytosol)
   Genes: gvh:HMPREF9231_0060

8. Phosphoglucosamine Mutase, EC 5.4.2.10
   D-Glucosamine phosphate <=> D-Glucosamine1-phosphate  (cytosol)
   Genes: gvg:HMPREF0421_20430

9. Glucosamine-1-Phosphate N-Acetyltransferase, EC 2.3.1.157
   D-Glucosamine1-phosphate + Acetyl-CoA => CoA + H+ + N-Acetyl-D-glucosamine1-phosphate  (cytosol)
   Genes: gvh:HMPREF9231_0599

10. Udp-N-Acetylglucosamine Diphosphorylase, EC 2.7.7.23
   N-Acetyl-D-glucosamine1-phosphate + UTP <=> PPi + UDP-N-acetylglucosamine  (cytosol)
   Genes: gvh:HMPREF9231_0599

11. UDP-N-acetyl-D-glucosamine 2-epimerase, EC 5.1.3.14
   UDP-N-acetylglucosamine <=> UDP-N-acetyl-D-mannosamine  (cytosol)

12. Glucosamine-Phosphate N-Acetyltransferase, EC 2.3.1.4
   Acetyl-CoA + D-Glucosamine phosphate => CoA + H+ + N-Acetyl-D-glucosamine 6-phosphate  (cytosol)
   Genes: taa:NMY3_00921

13. N-Acetyl-D-glucosamine 6-phosphate 2-epimerase, EC 5.1.3.9
   N-Acetyl-D-glucosamine 6-phosphate <=> N-Acetylmannosamine 6-phosphate  (cytosol)
   Genes: gvg:HMPREF0421_20175

Genes: gvh:HMPREF9231_0227, gvh:HMPREF9231_1225, pmai:CF386_10915, acel:acsn021_26320, vig:BKP57_05100, air:NCTC12972_01135, gdj:Gdia_1396, gvh:HMPREF9231_0061, gvh:HMPREF9231_0060, gvh:HMPREF9231_0599, gvg:HMPREF0421_20430, gvg:HMPREF0421_20175, taa:NMY3_00921

Subsystem: Amino sugar and nucleotide sugar metabolism